One subsystem of Path2Models BMID000000142133, a genome-scale metabolic model of Caldisphaera lagunensis (strain DSM 15908 / JCM 11604 / IC-154): 9 reactions and 6 genes.
The model assigns no subsystems; reactions are grouped by the KEGG pathway of their KEGG reaction, so a group may be only a fragment of its pathway. Arrows are two-way because the pipeline did not curate directions.

reaction | equation | compartment | EC | gene rule | PMID
Nicotinate D-ribonucleotide:diphosphate phosphoribosyltransferase | H(+) + nicotinate + 5-phosphoribosyl diphosphate ⇌ diphosphate(3-) + nicotinate beta-D-ribonucleotide | intracellular | 2.4.2.11 | CALAG_RS02015 | -
Nicotinate D-ribonucleotide phosphohydrolase | nicotinate beta-D-ribonucleotide + H2O ⇌ beta-D-ribosylnicotinate + phosphate | intracellular | 3.1.3.5 | surE | -
ATP:nicotinamide-nucleotide adenylyltransferase | H(+) + nicotinate beta-D-ribonucleotide + ATP ⇌ diphosphate(3-) + deamido-NAD(2-) | intracellular | 2.7.7.1, 2.7.7.18 | CALAG_RS06215 or CALAG_RS07130 | -
deamido-NAD+:ammonia ligase (AMP-forming) | H(+) + diphosphate(3-) + AMP + NAD(+) ⇌ NH4(+) + ATP + deamido-NAD(2-) | intracellular | 6.3.1.5, 6.3.5.1 | CALAG_RS06500 | -
Deamido-NAD+:L-glutamine amido-ligase (AMP-forming) | H2O + ATP + deamido-NAD(2-) + L-glutamine zwitterion ⇌ H(+) + diphosphate(3-) + AMP + NAD(+) + L-glutamate | intracellular | 6.3.1.5, 6.3.5.1 | CALAG_RS06500 | -
ATP:nicotinamide-nucleotide adenylyltransferase | H(+) + ATP + beta-nicotinamide D-ribonucleotide ⇌ diphosphate(3-) + NAD(+) | intracellular | 2.7.7.1, 2.7.7.18 | CALAG_RS06215 or CALAG_RS07130 | -
ATP:NAD+ 2'-phosphotransferase | H(+) + NADP(+) + ADP ⇌ ATP + NAD(+) | intracellular | 2.7.1.23 | CALAG_RS06855 | -
NADPH:NAD+ oxidoreductase | NADPH + NAD(+) ⇌ NADH(2-) + NADP(+) | intracellular | 1.6.1.1, 1.6.1.2 | CALAG_RS06855 | -
Nicotinamide ribonucleotide phosphohydrolase | H2O + beta-nicotinamide D-ribonucleotide ⇌ beta-nicotinamide D-riboside + phosphate | intracellular | 3.1.3.5 | surE | -

Subsystem: Nicotinate and nicotinamide metabolism